One subsystem of KBase model GCF_000214215.1, a genome-scale metabolic model of Marinomonas posidonica IVIA-Po-181: 3 reactions and 3 genes.
The model file names no subsystems; reactions are grouped by the subsystem or pathway that their identifiers have in BiGG, VMH, KEGG or MetaCyc, so a group may be only a fragment of its pathway.

1. ATP:acetate phosphotransferase, EC 2.7.2.1, 2.7.2.15
   ATP + Acetate <=> ADP + Acetylphosphate  (cytosol)
   Genes: MAR181_RS08475

2. acetyl-CoA:phosphate acetyltransferase, EC 2.3.1.8
   Phosphate + Acetyl-CoA <=> CoA + Acetylphosphate  (cytosol)
   Genes: MAR181_RS08470

3. Taurine, 2-oxoglutarate:O2 oxidoreductase (sulfite-forming), EC 1.14.11.17
   O2 + 2-Oxoglutarate + Taurine => CO2 + Succinate + Sulfite + Aminoacetaldehyde  (cytosol)
   Genes: MAR181_RS11710

Genes: MAR181_RS08475, MAR181_RS08470, MAR181_RS11710

Subsystem: Taurine and hypotaurine metabolism